PORPHYRIN METABOLISM in an organism or community that the file does not name
Subsystem of reduced_model_CF_ZeLa_P6_Bio144 (LewisLabUCSD/iCHO3K), a genome-scale metabolic model of an organism or community that the file does not name. It holds 15 reactions and 15 genes.

1. 5-Aminolevulinate mitochondrial transport (5AOPtm)
   5-amino-4-oxopentanoate [cytosol] <-> 5-amino-4-oxopentanoate [mitochondrion]
   Genes: Slc25a38

2. Fe(III) reduction (ascorbate) (FE3R2e)
   l-ascorbate + 2 iron (fe3+) -> 2 H+ + dehydroascorbate + 2 iron (fe2+)  (extracellular space)
   Genes: LOC100767807

3. Heme oxygenase 1 (HOXG), EC 1.14.99.3
   5 H+ + 3 o2 + 3 NADPH + protoheme c34h30fen4o4 -> 3 h2o + 3 NADP+ + carbon monoxide + biliverdin cytosol + iron (fe2+)  (cytosol)
   Genes: Hmox1 or Hmox2

4. Nad(p)h biliverdin reductase (BILIRED), EC 1.3.1.24
   H+ + NADPH + biliverdin cytosol -> NADP+ + bilirubin cytosol  (cytosol)
   Genes: Blvrb or Blvra

5. Nadh biliverdin reductase (BILIRED2), EC 1.3.1.24
   H+ + NADH + biliverdin cytosol -> NAD+ + bilirubin cytosol  (cytosol)
   Genes: Blvrb or Blvra

6. porphobilinogen synthase (PPBNGS), EC 4.2.1.24
   2 5-amino-4-oxopentanoate -> H+ + 2 h2o + porphobilinogen  (cytosol)
   Genes: Alad

7. hydroxymethylbilane synthase (HMBS), EC 2.5.1.61, 4.3.1.8
   h2o + 4 porphobilinogen -> 4 ammonium + hydroxymethylbilane  (cytosol)
   Genes: Hmbs

8. uroporphyrinogen-III synthase (UPP3S), EC 4.2.1.75
   hydroxymethylbilane -> h2o + uroporphyrinogen iii  (cytosol)
   Genes: Uros

9. uroporphyrinogen decarboxylase (uroporphyrinogen III) (UPPDC1), EC 4.1.1.37
   4 H+ + uroporphyrinogen iii -> 4 co2 + coproporphyrinogen iii  (cytosol)
   Genes: Urod

10. coproporphyrinogen oxidase (O2 required) (CPPPGO), EC 1.3.3.3
   2 H+ + o2 + coproporphyrinogen iii -> 2 h2o + 2 co2 + protoporphyrinogen ix  (cytosol)
   Genes: Cpox

11. GAUGE-R03222 (HMR_4757)
   3 o2 + protoporphyrinogen ix <-> 3 hydrogen peroxide + protoporphyrin  (cytosol)
   Genes: Ppox

12. protoporphyrinogen IX mitochondrial transport (PPPG9tm)
   protoporphyrinogen ix [cytosol] <-> protoporphyrinogen ix [mitochondrion]
   Genes: Tmem14c

13. protoporphyrinogen oxidase, mitochondrial (PPPGOm), EC 1.3.3.4
   3 o2 + 2 protoporphyrinogen ix -> 6 h2o + 2 protoporphyrin  (mitochondrion)
   Genes: Ppox

14. Ferrochelatase, mitochondrial (FCLTm), EC 4.99.1.1
   iron (fe2+) + protoporphyrin -> 2 H+ + protoheme c34h30fen4o4  (mitochondrion)
   Genes: Fech

15. NADH:cob(III)alamine oxidoreductase (CBL2OR), EC 1.16.1.3
   H+ + NADH + 2 aquacob(iii)alamin -> 2 h2o + NAD+ + 2 cob ii alamin c62h88con13o14p  (cytosol)
   Genes: Mtrr

Genes: Slc25a38, Blvrb, Blvra, Cpox, Fech, LOC100767807, Hmbs, Ppox, Hmox1, Hmox2, Alad, Tmem14c, Uros, Urod, Mtrr